Pathway: Biosynthesis of secondary metabolites - Chlamydia gallinacea
KEGG pathway cgz01110
Organism: Chlamydia gallinacea (Prokaryotes > Bacteria > Chlamydiota > Chlamydia)
Genes are placed on KEGG's reference pathway by orthology. The organism may not use every step.
Class: Pathway map

[Heme biosynthesis, plants and bacteria, glutamate => heme (module M00121, complete in this genome)]
1) L-Glutamate <=> L-Glutamyl-tRNA(Glu). tRNA(Glu) + L-Glutamate + ATP <=> L-Glutamyl-tRNA(Glu) + Diphosphate + AMP (R05578, EC 6.1.1.17). Catalysed by glutamyl-tRNA synthetase: M787_002840.
2) L-Glutamyl-tRNA(Glu) <=> (S)-4-Amino-5-oxopentanoate. L-Glutamyl-tRNA(Glu) + NADPH + H+ <=> (S)-4-Amino-5-oxopentanoate + tRNA(Glu) + NADP+ (R04109, EC 1.2.1.70). Catalysed by glutamyl-tRNA reductase: hemA (M787_002050).
3) (S)-4-Amino-5-oxopentanoate <=> 5-Aminolevulinate. 5-Aminolevulinate <=> (S)-4-Amino-5-oxopentanoate (R02272, EC 5.4.3.8). Catalysed by glutamate-1-semialdehyde 2,1-aminomutase: M787_000030.
4) 5-Aminolevulinate <=> Porphobilinogen. 2 5-Aminolevulinate <=> Porphobilinogen + 2 H2O (R00036, EC 4.2.1.24). Catalysed by porphobilinogen synthase: M787_001910.
5) Porphobilinogen <=> Hydroxymethylbilane. 4 Porphobilinogen + H2O <=> Hydroxymethylbilane + 4 Ammonia (R00084, EC 2.5.1.61). Catalysed by hydroxymethylbilane synthase: M787_003490.
6) Hydroxymethylbilane <=> Uroporphyrinogen III. Hydroxymethylbilane <=> Uroporphyrinogen III + H2O (R03165, EC 4.2.1.75). Catalysed by uroporphyrinogen-III synthase: M787_003050.
7) Uroporphyrinogen III <=> Coproporphyrinogen III. Uroporphyrinogen III <=> Coproporphyrinogen III + 4 CO2 (R03197, EC 4.1.1.37). Catalysed by uroporphyrinogen decarboxylase: M787_001200.
8) Coproporphyrinogen III <=> Protoporphyrinogen IX. Coproporphyrinogen III + 2 S-Adenosyl-L-methionine <=> Protoporphyrinogen IX + 2 CO2 + 2 L-Methionine + 2 5'-Deoxyadenosine (R06895, EC 1.3.98.3). Catalysed by oxygen-independent coproporphyrinogen III oxidase: M787_001205.
9) Protoporphyrinogen IX <=> Protoporphyrin. Protoporphyrinogen IX + 3 Oxygen <=> Protoporphyrin + 3 Hydrogen peroxide (R03222, EC 1.3.3.4). Catalysed by protoporphyrinogen/coproporphyrinogen III oxidase: M787_001210.
10) Protoporphyrin <=> Heme. Protoporphyrin + Fe2+ <=> Heme + 2 H+ (R00310, EC 4.98.1.1). Catalysed by protoporphyrin/coproporphyrin ferrochelatase: M787_002625.

[Shikimate pathway, phosphoenolpyruvate + erythrose-4P => chorismate (module M00022, complete in this genome)]
1) Phosphoenolpyruvate + D-Erythrose 4-phosphate <=> 2-Dehydro-3-deoxy-D-arabino-heptonate 7-phosphate. Phosphoenolpyruvate + D-Erythrose 4-phosphate + H2O <=> 2-Dehydro-3-deoxy-D-arabino-heptonate 7-phosphate + Orthophosphate (R01826, EC 2.5.1.54). Catalysed by 3-deoxy-7-phosphoheptulonate synthase: M787_003210.
2) 2-Dehydro-3-deoxy-D-arabino-heptonate 7-phosphate <=> 3-Dehydroquinate. 2-Dehydro-3-deoxy-D-arabino-heptonate 7-phosphate <=> 3-Dehydroquinate + Orthophosphate (R03083, EC 4.2.3.4). Catalysed by 3-dehydroquinate synthase: M787_000480.
3) 3-Dehydroquinate <=> 3-Dehydroshikimate. 3-Dehydroquinate <=> 3-Dehydroshikimate + H2O (R03084, EC 4.2.1.10). Catalysed by 3-dehydroquinate dehydratase / shikimate dehydrogenase: M787_000485.
4) 3-Dehydroshikimate <=> Shikimate. Shikimate + NADP+ <=> 3-Dehydroshikimate + NADPH + H+ (R02413, EC 1.1.1.25). Catalysed by 3-dehydroquinate dehydratase / shikimate dehydrogenase: M787_000485.
5) Shikimate <=> Shikimate 3-phosphate. ATP + Shikimate <=> ADP + Shikimate 3-phosphate (R02412, EC 2.7.1.71). Catalysed by shikimate kinase: M787_000470.
6) Shikimate 3-phosphate <=> 5-O-(1-Carboxyvinyl)-3-phosphoshikimate. Phosphoenolpyruvate + Shikimate 3-phosphate <=> Orthophosphate + 5-O-(1-Carboxyvinyl)-3-phosphoshikimate (R03460, EC 2.5.1.19). Catalysed by 3-phosphoshikimate 1-carboxyvinyltransferase: M787_000465.
7) 5-O-(1-Carboxyvinyl)-3-phosphoshikimate <=> Chorismate. 5-O-(1-Carboxyvinyl)-3-phosphoshikimate <=> Chorismate + Orthophosphate (R01714, EC 4.2.3.5). Catalysed by chorismate synthase: M787_000475.

[Riboflavin biosynthesis, plants and bacteria, GTP => riboflavin/FMN/FAD (module M00125, partly present)]
1) GTP <=> 2,5-Diamino-6-(5-phospho-D-ribosylamino)pyrimidin-4(3H)-one. GTP + 4 H2O <=> Formate + 2,5-Diamino-6-(5-phospho-D-ribosylamino)pyrimidin-4(3H)-one + 2 Orthophosphate (R00425, EC 3.5.4.25). Catalysed by 3,4-dihydroxy 2-butanone 4-phosphate synthase / GTP cyclohydrolase II: M787_001310.
2) 2,5-Diamino-6-(5-phospho-D-ribosylamino)pyrimidin-4(3H)-one <=> 5-Amino-6-(5'-phosphoribosylamino)uracil. 2,5-Diamino-6-(5-phospho-D-ribosylamino)pyrimidin-4(3H)-one + H2O <=> 5-Amino-6-(5'-phosphoribosylamino)uracil + Ammonia (R03459, EC 3.5.4.26). Catalysed by diaminohydroxyphosphoribosylaminopyrimidine deaminase / 5-amino-6-(5-phosphoribosylamino)uracil reductase: M787_001315.
3) 5-Amino-6-(5'-phosphoribosylamino)uracil <=> 5-Amino-6-(5'-phospho-D-ribitylamino)uracil. 5-Amino-6-(5'-phospho-D-ribitylamino)uracil + NADP+ <=> 5-Amino-6-(5'-phosphoribosylamino)uracil + NADPH + H+ (R03458, EC 1.1.1.193). Catalysed by diaminohydroxyphosphoribosylaminopyrimidine deaminase / 5-amino-6-(5-phosphoribosylamino)uracil reductase: M787_001315.
4) 5-Amino-6-(5'-phospho-D-ribitylamino)uracil <=> 5-Amino-6-(1-D-ribitylamino)uracil. Reaction R07280. No gene is listed for this step.
5) New starting compound: D-Ribulose 5-phosphate <=> L-3,4-Dihydroxybutan-2-one 4-phosphate. D-Ribulose 5-phosphate <=> L-3,4-Dihydroxybutan-2-one 4-phosphate + Formate (R07281, EC 4.1.99.12). Catalysed by 3,4-dihydroxy 2-butanone 4-phosphate synthase / GTP cyclohydrolase II: M787_001310.
6) 5-Amino-6-(1-D-ribitylamino)uracil + L-3,4-Dihydroxybutan-2-one 4-phosphate <=> 6,7-Dimethyl-8-(D-ribityl)lumazine. 5-Amino-6-(1-D-ribitylamino)uracil + L-3,4-Dihydroxybutan-2-one 4-phosphate <=> 6,7-Dimethyl-8-(D-ribityl)lumazine + 2 H2O + Orthophosphate (R04457, EC 2.5.1.78). Catalysed by 6,7-dimethyl-8-ribityllumazine synthase: M787_001305.
7) 6,7-Dimethyl-8-(D-ribityl)lumazine <=> Riboflavin. 2 6,7-Dimethyl-8-(D-ribityl)lumazine <=> Riboflavin + 5-Amino-6-(1-D-ribitylamino)uracil (R00066, EC 2.5.1.9). Catalysed by riboflavin synthase: M787_002995.
8) Riboflavin <=> FMN. ATP + Riboflavin <=> ADP + FMN (R00549, EC 2.7.1.26). Catalysed by riboflavin kinase / FMN adenylyltransferase: M787_004070.
9) FMN <=> FAD. ATP + FMN <=> Diphosphate + FAD (R00161, EC 2.7.7.2). Catalysed by riboflavin kinase / FMN adenylyltransferase: M787_004070.

[C5 isoprenoid biosynthesis, non-mevalonate pathway (module M00096, partly present)]
1) D-Glyceraldehyde 3-phosphate + Pyruvate <=> 1-Deoxy-D-xylulose 5-phosphate. Pyruvate + D-Glyceraldehyde 3-phosphate <=> 1-Deoxy-D-xylulose 5-phosphate + CO2 (R05636, EC 2.2.1.7). Catalysed by 1-deoxy-D-xylulose-5-phosphate synthase: M787_003365.
2) 1-Deoxy-D-xylulose 5-phosphate <=> 2-C-Methyl-D-erythritol 4-phosphate. 2-C-Methyl-D-erythritol 4-phosphate + NADP+ <=> 1-Deoxy-D-xylulose 5-phosphate + NADPH + H+ (R05688, EC 1.1.1.267). Catalysed by 1-deoxy-D-xylulose-5-phosphate reductoisomerase: M787_003965.
3) 2-C-Methyl-D-erythritol 4-phosphate <=> 4-(Cytidine 5'-diphospho)-2-C-methyl-D-erythritol. 2-C-Methyl-D-erythritol 4-phosphate + CTP <=> 4-(Cytidine 5'-diphospho)-2-C-methyl-D-erythritol + Diphosphate (R05633, EC 2.7.7.60). Catalysed by 2-C-methyl-D-erythritol 4-phosphate cytidylyltransferase: M787_002750.
4) 4-(Cytidine 5'-diphospho)-2-C-methyl-D-erythritol <=> 2-Phospho-4-(cytidine 5'-diphospho)-2-C-methyl-D-erythritol. 4-(Cytidine 5'-diphospho)-2-C-methyl-D-erythritol + ATP <=> 2-Phospho-4-(cytidine 5'-diphospho)-2-C-methyl-D-erythritol + ADP (R05634, EC 2.7.1.148). Catalysed by 4-diphosphocytidyl-2-C-methyl-D-erythritol kinase: M787_000895.
5) 2-Phospho-4-(cytidine 5'-diphospho)-2-C-methyl-D-erythritol <=> 2-C-Methyl-D-erythritol 2,4-cyclodiphosphate. 2-Phospho-4-(cytidine 5'-diphospho)-2-C-methyl-D-erythritol <=> 2-C-Methyl-D-erythritol 2,4-cyclodiphosphate + CMP (R05637, EC 4.6.1.12). Catalysed by 2-C-methyl-D-erythritol 2,4-cyclodiphosphate synthase: M787_002905.
6) 2-C-Methyl-D-erythritol 2,4-cyclodiphosphate <=> 1-Hydroxy-2-methyl-2-butenyl 4-diphosphate. 2-C-Methyl-D-erythritol 2,4-cyclodiphosphate + 2 Reduced ferredoxin <=> 1-Hydroxy-2-methyl-2-butenyl 4-diphosphate + H2O + 2 Oxidized ferredoxin (R08689, EC 1.17.7.1). Catalysed by (E)-4-hydroxy-3-methylbut-2-enyl-diphosphate synthase: M787_003880. Alternatively: 1-Hydroxy-2-methyl-2-butenyl 4-diphosphate + H2O + Oxidized flavodoxin <=> 2-C-Methyl-D-erythritol 2,4-cyclodiphosphate + Reduced flavodoxin (R10859, EC 1.17.7.3). Catalysed by (E)-4-hydroxy-3-methylbut-2-enyl-diphosphate synthase: M787_003880.
7) 1-Hydroxy-2-methyl-2-butenyl 4-diphosphate <=> Isopentenyl diphosphate. 1-Hydroxy-2-methyl-2-butenyl 4-diphosphate + 2 Reduced ferredoxin + 2 H+ <=> Isopentenyl diphosphate + 2 Oxidized ferredoxin + H2O (R05884, EC 1.17.7.4). Catalysed by 4-hydroxy-3-methylbut-2-en-1-yl diphosphate reductase: M787_000570.
8) Isopentenyl diphosphate <=> Dimethylallyl diphosphate. Reaction R01123. No gene is listed for this step.

[Lysine biosynthesis, DAP aminotransferase pathway, aspartate => lysine (module M00527, partly present)]
1) L-Aspartate <=> 4-Phospho-L-aspartate. ATP + L-Aspartate <=> ADP + 4-Phospho-L-aspartate (R00480, EC 2.7.2.4). Catalysed by aspartate kinase: M787_000405.
2) 4-Phospho-L-aspartate <=> L-Aspartate 4-semialdehyde. L-Aspartate 4-semialdehyde + Orthophosphate + NADP+ <=> 4-Phospho-L-aspartate + NADPH + H+ (R02291, EC 1.2.1.11). Catalysed by aspartate-semialdehyde dehydrogenase: M787_000410.
3) L-Aspartate 4-semialdehyde <=> (2S,4S)-4-Hydroxy-2,3,4,5-tetrahydrodipicolinate. L-Aspartate 4-semialdehyde + Pyruvate <=> (2S,4S)-4-Hydroxy-2,3,4,5-tetrahydrodipicolinate + H2O (R10147, EC 4.3.3.7). Catalysed by 4-hydroxy-tetrahydrodipicolinate synthase: M787_000400.
4) (2S,4S)-4-Hydroxy-2,3,4,5-tetrahydrodipicolinate <=> 2,3,4,5-Tetrahydrodipicolinate. 2,3,4,5-Tetrahydrodipicolinate + NAD+ + H2O <=> (2S,4S)-4-Hydroxy-2,3,4,5-tetrahydrodipicolinate + NADH + H+ (R04198, EC 1.17.1.8). Catalysed by 4-hydroxy-tetrahydrodipicolinate reductase: M787_000415. Alternatively: 2,3,4,5-Tetrahydrodipicolinate + NADP+ + H2O <=> (2S,4S)-4-Hydroxy-2,3,4,5-tetrahydrodipicolinate + NADPH + H+ (R04199, EC 1.17.1.8). Catalysed by 4-hydroxy-tetrahydrodipicolinate reductase: M787_000415.
5) 2,3,4,5-Tetrahydrodipicolinate <=> LL-2,6-Diaminoheptanedioate. LL-2,6-Diaminoheptanedioate + 2-Oxoglutarate <=> 2,3,4,5-Tetrahydrodipicolinate + L-Glutamate + H2O (R07613, EC 2.6.1.83). Catalysed by LL-diaminopimelate aminotransferase: M787_003170.
6) LL-2,6-Diaminoheptanedioate <=> meso-2,6-Diaminoheptanedioate (R02735, EC 5.1.1.7). Catalysed by diaminopimelate epimerase: M787_003065.
7) meso-2,6-Diaminoheptanedioate <=> L-Lysine. Reaction R00451. No gene is listed for this step.

[Trehalose biosynthesis, D-glucose-1P => trehalose (module M00565, partly present)]
1) D-Glucose 1-phosphate <=> ADP-glucose. ATP + D-Glucose 1-phosphate <=> Diphosphate + ADP-glucose (R00948, EC 2.7.7.27). Catalysed by glucose-1-phosphate adenylyltransferase: M787_002605.
2) ADP-glucose <=> Amylose. ADP-glucose + Amylose <=> ADP + Amylose (R02421, EC 2.4.1.21). Catalysed by starch synthase: M787_000930.
3) Amylose <=> Starch (R02110, EC 2.4.1.18). Catalysed by 1,4-alpha-glucan branching enzyme: M787_003250.
4) Starch <=> Maltodextrin. Starch + n H2O <=> (n+1) Maltodextrin (R11261, EC 3.2.1.68). Catalysed by isoamylase: M787_003815.
5) Maltodextrin <=> 1-alpha-D-[(1->4)-alpha-D-Glucosyl](n-1)-alpha-D-glucopyranoside. Reaction R01824. No gene is listed for this step.
6) 1-alpha-D-[(1->4)-alpha-D-Glucosyl](n-1)-alpha-D-glucopyranoside <=> alpha,alpha-Trehalose. Reaction R11256. No gene is listed for this step.

[C10-C20 isoprenoid biosynthesis, bacteria (module M00364, partly present)]
1) Dimethylallyl diphosphate + Isopentenyl diphosphate <=> Geranyl diphosphate. Dimethylallyl diphosphate + Isopentenyl diphosphate <=> Diphosphate + Geranyl diphosphate (R01658, EC 2.5.1.1). Catalysed by geranylgeranyl diphosphate synthase, type II: M787_001890.
2) Geranyl diphosphate + Isopentenyl diphosphate <=> trans,trans-Farnesyl diphosphate. Geranyl diphosphate + Isopentenyl diphosphate <=> Diphosphate + trans,trans-Farnesyl diphosphate (R02003, EC 2.5.1.10). Catalysed by geranylgeranyl diphosphate synthase, type II: M787_001890.
3) trans,trans-Farnesyl diphosphate + Isopentenyl diphosphate <=> Geranylgeranyl diphosphate. trans,trans-Farnesyl diphosphate + Isopentenyl diphosphate <=> Diphosphate + Geranylgeranyl diphosphate (R02061, EC 2.5.1.29). Catalysed by geranylgeranyl diphosphate synthase, type II: M787_001890.

[Further reactions]
trans-Anhydromevalonate 5-phosphate <=> Isopentenyl phosphate. trans-Anhydromevalonate 5-phosphate <=> Isopentenyl phosphate + CO2 (R12895, EC 4.1.1.126). Catalysed by flavin prenyltransferase: M787_004325.
Glycine <=> L-Serine. 5,10-Methylenetetrahydrofolate + Glycine + H2O <=> Tetrahydrofolate + L-Serine (R00945, EC 2.1.2.1). Catalysed by glycine hydroxymethyltransferase: M787_003055.
Glycine <=> Ammonia. Glycine + Tetrahydrofolate + NAD+ <=> 5,10-Methylenetetrahydrofolate + Ammonia + CO2 + NADH + H+ (R01221, EC 1.4.1.27). Catalysed by dihydrolipoyl dehydrogenase: M787_001505; glycine cleavage system H protein: M787_003585.
Demethylmenaquinol <=> Menaquinol. Demethylmenaquinol + S-Adenosyl-L-methionine <=> Menaquinol + S-Adenosyl-L-homocysteine (R09736, EC 2.1.1.163). Catalysed by demethylmenaquinone methyltransferase / 2-methoxy-6-polyprenyl-1,4-benzoquinol methylase: M787_003075.
4-Hydroxybenzoate + all-trans-Polyprenyl diphosphate <=> 4-Hydroxy-3-polyprenylbenzoate. all-trans-Polyprenyl diphosphate + 4-Hydroxybenzoate <=> 4-Hydroxy-3-polyprenylbenzoate + Diphosphate (R05000, EC 2.5.1.39). Catalysed by 4-hydroxybenzoate polyprenyltransferase: M787_004320.
4-Hydroxy-3-polyprenylbenzoate <=> 2-Polyprenylphenol. 2-Polyprenylphenol + CO2 <=> 4-Hydroxy-3-polyprenylbenzoate (R04985, EC 4.1.1.98). Catalysed by flavin prenyltransferase: M787_004325.
2-Methoxy-6-all-trans-polyprenyl-1,4-benzoquinol <=> 5-Methoxy-2-methyl-3-(all-trans-polyprenyl)benzene-1,4-diol. S-Adenosyl-L-methionine + 2-Methoxy-6-all-trans-polyprenyl-1,4-benzoquinol <=> S-Adenosyl-L-homocysteine + 5-Methoxy-2-methyl-3-(all-trans-polyprenyl)benzene-1,4-diol (R09737, EC 2.1.1.201). Catalysed by demethylmenaquinone methyltransferase / 2-methoxy-6-polyprenyl-1,4-benzoquinol methylase: M787_003075.
D-Mannose 6-phosphate <=> D-Mannose 1-phosphate (R01818, EC 5.4.2.8). Catalysed by phosphomannomutase: M787_003510.
Anthraniloyl-CoA <=> 2-Methylquinolin-4-ol. Anthraniloyl-CoA + 2 Malonyl-CoA <=> 2-Methylquinolin-4-ol + 3 CO2 + 3 CoA (R12049, EC 2.3.1.-). Catalysed by acyl carrier protein: M787_004195.
(S)-Malate <=> Oxaloacetate. (S)-Malate + NAD+ <=> Oxaloacetate + NADH + H+ (R00342, EC 1.1.1.37). Catalysed by malate dehydrogenase: M787_000520.
Phenylpyruvate <=> L-Phenylalanine. L-Phenylalanine + 2-Oxoglutarate <=> Phenylpyruvate + L-Glutamate (R00694, EC 2.6.1.1). Catalysed by aspartate aminotransferase: M787_001935.
trans,trans-Farnesyl diphosphate <=> di-trans,poly-cis-Undecaprenyl diphosphate. trans,trans-Farnesyl diphosphate + 8 Isopentenyl diphosphate <=> di-trans,poly-cis-Undecaprenyl diphosphate + 8 Diphosphate (R06447, EC 2.5.1.31). Catalysed by undecaprenyl diphosphate synthase: M787_002815.
Acyl-carrier protein + Malonyl-CoA <=> Malonyl-[acyl-carrier protein]. Malonyl-CoA + Acyl-carrier protein <=> CoA + Malonyl-[acyl-carrier protein] (R01626, EC 2.3.1.39). Catalysed by [acyl-carrier-protein] S-malonyltransferase: M787_004185.
Acetyl-CoA <=> Malonyl-CoA. ATP + Acetyl-CoA + HCO3- <=> ADP + Orthophosphate + Malonyl-CoA (R00742, EC 6.4.1.2). Catalysed by acetyl-CoA carboxylase, biotin carboxylase subunit: M787_004515; acetyl-CoA carboxylase carboxyl transferase subunit alpha: M787_003685; acetyl-CoA carboxylase carboxyl transferase subunit beta: M787_003520; acetyl-CoA carboxylase biotin carboxyl carrier protein: M787_004510.
Malonyl-CoA <=> Dodecanoyl-[acyl-carrier protein]. Malonyl-CoA + Acetyl-CoA <=> Dodecanoyl-[acyl-carrier protein] (R11671). Catalysed by 3-oxoacyl-[acyl-carrier protein] reductase: M787_004190; enoyl-[acyl-carrier protein] reductase I: M787_003725; [acyl-carrier-protein] S-malonyltransferase: M787_004185.
L-Aspartate <=> Oxaloacetate. L-Aspartate + 2-Oxoglutarate <=> Oxaloacetate + L-Glutamate (R00355, EC 2.6.1.1). Catalysed by aspartate aminotransferase: M787_001935.
Pyruvate <=> Phosphoenolpyruvate. ATP + Pyruvate <=> ADP + Phosphoenolpyruvate (R00200, EC 2.7.1.40). Catalysed by pyruvate kinase: M787_000240.
Pyruvate <=> Acetyl-CoA. Pyruvate + CoA + NAD+ <=> Acetyl-CoA + CO2 + NADH + H+ (R00209, EC 1.2.1.104). Catalysed by pyruvate dehydrogenase E1 component subunit alpha: M787_004150; pyruvate dehydrogenase E1 component subunit beta: M787_004145; dihydrolipoyl dehydrogenase: M787_001505; pyruvate dehydrogenase E2 component (dihydrolipoyllysine-residue acetyltransferase): M787_004140.
Oxaloacetate <=> Phosphoenolpyruvate. GTP + Oxaloacetate <=> GDP + Phosphoenolpyruvate + CO2 (R00431, EC 4.1.1.32). Catalysed by phosphoenolpyruvate carboxykinase (GTP): M787_001415.
Oxaloacetate <=> Phosphoenolpyruvate. ITP + Oxaloacetate <=> IDP + Phosphoenolpyruvate + CO2 (R00726, EC 4.1.1.32). Catalysed by phosphoenolpyruvate carboxykinase (GTP): M787_001415.
4-Coumarate <=> 4-Hydroxystyrene. 4-Coumarate <=> 4-Hydroxystyrene + CO2 (R02952, EC 4.1.1.102). Catalysed by flavin prenyltransferase: M787_004325.
L-Tyrosine <=> 3-(4-Hydroxyphenyl)pyruvate. L-Tyrosine + 2-Oxoglutarate <=> 3-(4-Hydroxyphenyl)pyruvate + L-Glutamate (R00734, EC 2.6.1.1). Catalysed by aspartate aminotransferase: M787_001935.
Dimethylallyl diphosphate <=> tRNA containing 6-isopentenyladenosine. Dimethylallyl diphosphate + tRNA adenine <=> Diphosphate + tRNA containing 6-isopentenyladenosine (R01122, EC 2.5.1.75). Catalysed by tRNA dimethylallyltransferase: M787_001095.
Dimethylallyl diphosphate <=> 1-Hydroxy-2-methyl-2-butenyl 4-diphosphate. Dimethylallyl diphosphate + 2 Oxidized ferredoxin + H2O <=> 1-Hydroxy-2-methyl-2-butenyl 4-diphosphate + 2 Reduced ferredoxin + 2 H+ (R08210, EC 1.17.7.4). Catalysed by 4-hydroxy-3-methylbut-2-en-1-yl diphosphate reductase: M787_000570.
3-[(1-Carboxyvinyl)oxy]benzoate <=> 6-Amino-6-deoxyfutalosine. S-Adenosyl-L-methionine + 3-[(1-Carboxyvinyl)oxy]benzoate + H2O <=> 6-Amino-6-deoxyfutalosine + L-Methionine + HCO3- (R10667, EC 2.5.1.120). Catalysed by aminodeoxyfutalosine synthase: M787_003085.
Dehypoxanthine futalosine <=> Cyclic dehypoxanthine futalosine. Dehypoxanthine futalosine + S-Adenosyl-L-methionine <=> Cyclic dehypoxanthine futalosine + 5'-Deoxyadenosine + L-Methionine (R08588, EC 1.21.98.1). Catalysed by cyclic dehypoxanthinyl futalosine synthase: M787_001090.
L-Valine <=> 3-Methyl-2-oxobutanoic acid. L-Valine + H2O + NAD+ <=> 3-Methyl-2-oxobutanoic acid + Ammonia + NADH + H+ (R01434, EC 1.4.1.9). Catalysed by leucine dehydrogenase: M787_001055.
L-Isoleucine <=> (S)-3-Methyl-2-oxopentanoic acid. L-Isoleucine + NAD+ + H2O <=> (S)-3-Methyl-2-oxopentanoic acid + Ammonia + NADH + H+ (R02196, EC 1.4.1.9). Catalysed by leucine dehydrogenase: M787_001055.
2-Oxoglutarate <=> Succinyl-CoA. 2-Oxoglutarate + CoA + NAD+ <=> Succinyl-CoA + CO2 + NADH + H+ (R08549, EC 1.2.1.105). Catalysed by 2-oxoglutarate dehydrogenase E1 component: M787_003865; dihydrolipoyl dehydrogenase: M787_001505; 2-oxoglutarate dehydrogenase E2 component (dihydrolipoamide succinyltransferase): M787_003020, M787_003870.
Uroporphyrinogen I <=> Coproporphyrinogen I. Uroporphyrinogen I <=> Coproporphyrinogen I + 4 CO2 (R04972, EC 4.1.1.37). Catalysed by uroporphyrinogen decarboxylase: M787_001200.
Coproporphyrinogen III <=> Coproporphyrin III. Coproporphyrinogen III + 3 Oxygen <=> Coproporphyrin III + 3 Hydrogen peroxide (R04178, EC 1.3.3.15). Catalysed by protoporphyrinogen/coproporphyrinogen III oxidase: M787_001210.
3-Phospho-D-glycerate <=> 3-Phospho-D-glyceroyl phosphate. ATP + 3-Phospho-D-glycerate <=> ADP + 3-Phospho-D-glyceroyl phosphate (R01512, EC 2.7.2.3). Catalysed by phosphoglycerate kinase: pgk (M787_002235).
2-Phospho-D-glycerate <=> Phosphoenolpyruvate. 2-Phospho-D-glycerate <=> Phosphoenolpyruvate + H2O (R00658, EC 4.2.1.11). Catalysed by enolase 1/2/3: M787_001655.
2-Phospho-D-glycerate <=> 3-Phospho-D-glycerate (R01518, EC 5.4.2.11). Catalysed by 2,3-bisphosphoglycerate-dependent phosphoglycerate mutase: M787_001355.
CDP-diacylglycerol <=> Phosphatidylserine. CDP-diacylglycerol + L-Serine <=> CMP + Phosphatidylserine (R01800, EC 2.7.8.8). Catalysed by CDP-diacylglycerol---serine O-phosphatidyltransferase: M787_000755.
Phosphatidylserine <=> Phosphatidylethanolamine. Phosphatidylserine <=> Phosphatidylethanolamine + CO2 (R02055, EC 4.1.1.65). Catalysed by phosphatidylserine decarboxylase: M787_001475.
Phosphatidate <=> CDP-diacylglycerol. CTP + Phosphatidate <=> Diphosphate + CDP-diacylglycerol (R01799, EC 2.7.7.41). Catalysed by phosphatidate cytidylyltransferase: M787_002810.
Phosphatidate <=> 1-Acyl-sn-glycerol 3-phosphate. Phosphatidate + CoA <=> 1-Acyl-sn-glycerol 3-phosphate + Acyl-CoA (R02241, EC 2.3.1.51). Catalysed by 1-acyl-sn-glycerol-3-phosphate acyltransferase: M787_001045, M787_002800.
ADP <=> ATP. ATP + NDP <=> ADP + Nucleoside triphosphate (R00331, EC 2.7.4.6). Catalysed by nucleoside-diphosphate kinase: M787_002530.
sn-Glycerol 3-phosphate <=> Glycerone phosphate. sn-Glycerol 3-phosphate + NAD+ <=> Glycerone phosphate + NADH + H+ (R00842, EC 1.1.1.94). Catalysed by glycerol-3-phosphate dehydrogenase (NAD(P)+): M787_001395.
sn-Glycerol 3-phosphate <=> Glycerone phosphate. sn-Glycerol 3-phosphate + NADP+ <=> Glycerone phosphate + NADPH + H+ (R00844, EC 1.1.1.94). Catalysed by glycerol-3-phosphate dehydrogenase (NAD(P)+): M787_001395.
D-Ribulose 5-phosphate <=> D-Xylulose 5-phosphate (R01529, EC 5.1.3.1). Catalysed by ribulose-phosphate 3-epimerase: M787_004500.
2-Polyprenyl-6-methoxy-1,4-benzoquinone <=> 2-Polyprenyl-3-methyl-6-methoxy-1,4-benzoquinone. 2-Polyprenyl-6-methoxy-1,4-benzoquinone + S-Adenosyl-L-methionine <=> 2-Polyprenyl-3-methyl-6-methoxy-1,4-benzoquinone + S-Adenosyl-L-homocysteine (R08774). Catalysed by demethylmenaquinone methyltransferase / 2-methoxy-6-polyprenyl-1,4-benzoquinol methylase: M787_003075.
D-Fructose 6-phosphate <=> D-Fructose 1,6-bisphosphate. ATP + D-Fructose 6-phosphate <=> ADP + D-Fructose 1,6-bisphosphate (R00756, EC 2.7.1.11). Catalysed by 6-phosphofructokinase 1: M787_004650.
D-Fructose 1,6-bisphosphate <=> Glycerone phosphate + D-Glyceraldehyde 3-phosphate (R01068, EC 4.1.2.13). Catalysed by fructose-bisphosphate aldolase, class I: M787_004255.
D-Glyceraldehyde 3-phosphate <=> Glycerone phosphate (R01015, EC 5.3.1.1). Catalysed by triosephosphate isomerase (TIM): M787_003385.
D-Glyceraldehyde 3-phosphate <=> 3-Phospho-D-glyceroyl phosphate. D-Glyceraldehyde 3-phosphate + Orthophosphate + NAD+ <=> 3-Phospho-D-glyceroyl phosphate + NADH + H+ (R01061, EC 1.2.1.12). Catalysed by glyceraldehyde 3-phosphate dehydrogenase (phosphorylating): M787_002500.
D-Glyceraldehyde 3-phosphate + D-Fructose 6-phosphate <=> D-Erythrose 4-phosphate + D-Xylulose 5-phosphate. D-Fructose 6-phosphate + D-Glyceraldehyde 3-phosphate <=> D-Erythrose 4-phosphate + D-Xylulose 5-phosphate (R01067, EC 2.2.1.1). Catalysed by transketolase: M787_001185.
D-Glyceraldehyde 3-phosphate + Sedoheptulose 7-phosphate <=> D-Xylulose 5-phosphate + D-Ribose 5-phosphate. Sedoheptulose 7-phosphate + D-Glyceraldehyde 3-phosphate <=> D-Ribose 5-phosphate + D-Xylulose 5-phosphate (R01641, EC 2.2.1.1). Catalysed by transketolase: M787_001185.
D-Glyceraldehyde 3-phosphate + Sedoheptulose 7-phosphate <=> D-Erythrose 4-phosphate + D-Fructose 6-phosphate. Sedoheptulose 7-phosphate + D-Glyceraldehyde 3-phosphate <=> D-Erythrose 4-phosphate + D-Fructose 6-phosphate (R08575, EC 2.2.1.2). Catalysed by transaldolase: M787_000310.
D-Fructose 6-phosphate <=> D-Fructose 1,6-bisphosphate. Diphosphate + D-Fructose 6-phosphate <=> Orthophosphate + D-Fructose 1,6-bisphosphate (R00764, EC 2.7.1.90). Catalysed by diphosphate-dependent phosphofructokinase: M787_004660.
2-Oxoadipate <=> Glutaryl-CoA. 2-Oxoadipate + CoA + NAD+ <=> Glutaryl-CoA + CO2 + NADH + H+ (R01933, EC 1.2.1.-). Catalysed by dihydrolipoyl dehydrogenase: M787_001505; 2-oxoglutarate dehydrogenase E2 component (dihydrolipoamide succinyltransferase): M787_003020, M787_003870.
L-Arginine <=> Agmatine. L-Arginine <=> Agmatine + CO2 (R00566, EC 4.1.1.19). Catalysed by arginine decarboxylase: M787_000500.
(S)-Malate <=> Fumarate. (S)-Malate <=> Fumarate + H2O (R01082, EC 4.2.1.2). Catalysed by fumarate hydratase, class II: M787_000590.
alpha-D-Glucose 6-phosphate <=> beta-D-Glucose 6-phosphate (R02739, EC 5.3.1.9). Catalysed by glucose-6-phosphate isomerase: M787_000525.
beta-D-Glucose 6-phosphate <=> D-Glucono-1,5-lactone 6-phosphate. beta-D-Glucose 6-phosphate + NADP+ <=> D-Glucono-1,5-lactone 6-phosphate + NADPH + H+ (R02736, EC 1.1.1.363, 1.1.1.49). Catalysed by glucose-6-phosphate 1-dehydrogenase: M787_004450.
D-Glucono-1,5-lactone 6-phosphate <=> 6-Phospho-D-gluconate. D-Glucono-1,5-lactone 6-phosphate + H2O <=> 6-Phospho-D-gluconate (R02035, EC 3.1.1.31). Catalysed by 6-phosphogluconolactonase: M787_004445.
6-Phospho-D-gluconate <=> D-Ribulose 5-phosphate. 6-Phospho-D-gluconate + NADP+ <=> D-Ribulose 5-phosphate + CO2 + NADPH + H+ (R01528, EC 1.1.1.44). Catalysed by 6-phosphogluconate dehydrogenase: M787_003925.
6-Phospho-D-gluconate <=> D-Ribulose 5-phosphate. 6-Phospho-D-gluconate + NAD+ <=> D-Ribulose 5-phosphate + CO2 + NADH + H+ (R10221, EC 1.1.1.343). Catalysed by 6-phosphogluconate dehydrogenase: M787_003925.
beta-D-Glucose 6-phosphate <=> D-Glucono-1,5-lactone 6-phosphate. beta-D-Glucose 6-phosphate + NAD+ <=> D-Glucono-1,5-lactone 6-phosphate + NADH + H+ (R10907, EC 1.1.1.363). Catalysed by glucose-6-phosphate 1-dehydrogenase: M787_004450.
alpha-D-Glucose 6-phosphate <=> beta-D-Fructose 6-phosphate (R02740, EC 5.3.1.9). Catalysed by glucose-6-phosphate isomerase: M787_000525.
alpha-D-Glucose 6-phosphate <=> D-Fructose 6-phosphate (R13199, EC 5.3.1.9). Catalysed by glucose-6-phosphate isomerase: M787_000525.
D-Glucose 6-phosphate <=> D-Fructose 6-phosphate (R00771, EC 5.3.1.9). Catalysed by glucose-6-phosphate isomerase: M787_000525.
Starch <=> D-Glucose 1-phosphate. Starch + Orthophosphate <=> Amylose + D-Glucose 1-phosphate (R02111, EC 2.4.1.1). Catalysed by glycogen phosphorylase: M787_004135; 4-alpha-glucanotransferase: M787_004040.
Succinate <=> Succinyl-CoA. ATP + Succinate + CoA <=> ADP + Orthophosphate + Succinyl-CoA (R00405, EC 6.2.1.5). Catalysed by succinyl-CoA synthetase alpha subunit: M787_000775; succinyl-CoA synthetase beta subunit: M787_000780.
Succinate <=> Fumarate. Quinone + Succinate <=> Hydroquinone + Fumarate (R02164, EC 1.3.5.1). Catalysed by succinate dehydrogenase flavoprotein subunit: M787_001680; succinate dehydrogenase iron-sulfur subunit: M787_001675; succinate dehydrogenase cytochrome b subunit: M787_001685.
Fe-coproporphyrin III <=> Coproporphyrin III. Fe-coproporphyrin III + 2 H+ <=> Coproporphyrin III + Fe2+ (R11329, EC 4.99.1.9). Catalysed by protoporphyrin/coproporphyrin ferrochelatase: M787_002625.
Aminofructose 6-phosphate <=> Iminoerythrose 4-phosphate. Aminofructose 6-phosphate + D-Ribose 5-phosphate <=> Iminoerythrose 4-phosphate + Sedoheptulose 7-phosphate (R06590, EC 2.2.1.1). Catalysed by transketolase: M787_001185.
AMP <=> ADP. ATP + AMP <=> 2 ADP (R00127, EC 2.7.4.3). Catalysed by adenylate kinase: M787_000600, M787_004425.
Xanthosine 5'-phosphate <=> Xanthosine. Xanthosine 5'-phosphate + H2O <=> Xanthosine + Orthophosphate (R02719, EC 3.1.3.5). Catalysed by 5'/3'-nucleotidase: M787_004345.
L-Leucine <=> 4-Methyl-2-oxopentanoate. L-Leucine + H2O + NAD+ <=> 4-Methyl-2-oxopentanoate + Ammonia + NADH + H+ (R01088, EC 1.4.1.9). Catalysed by leucine dehydrogenase: M787_001055.
Apo-[acyl-carrier protein] <=> Acyl-carrier protein. CoA + Apo-[acyl-carrier protein] <=> Adenosine 3',5'-bisphosphate + Acyl-carrier protein (R01625, EC 2.7.8.7). Catalysed by holo-[acyl-carrier protein] synthase: M787_004105.
2-Octaprenyl-6-methoxy-1,4-benzoquinone <=> 2-Octaprenyl-3-methyl-6-methoxy-1,4-benzoquinone. 2-Octaprenyl-6-methoxy-1,4-benzoquinone + S-Adenosyl-L-methionine <=> 2-Octaprenyl-3-methyl-6-methoxy-1,4-benzoquinone + S-Adenosyl-L-homocysteine (R04990). Catalysed by demethylmenaquinone methyltransferase / 2-methoxy-6-polyprenyl-1,4-benzoquinol methylase: M787_003075.
(S)-3-Methyl-2-oxopentanoic acid + Enzyme N6-(lipoyl)lysine <=> [Dihydrolipoyllysine-residue (2-methylpropanoyl)transferase] S-(2-methylbutanoyl)dihydrolipoyllysine + CO2 (R04225, EC 1.2.4.4). Catalysed by 2-oxoisovalerate dehydrogenase E1 component: M787_003450.
Enzyme N6-(dihydrolipoyl)lysine + NAD+ <=> Enzyme N6-(lipoyl)lysine + NADH + H+ (R07618, EC 1.8.1.4). Catalysed by dihydrolipoyl dehydrogenase: M787_001505.

[Other genes on the map]
M787_000855: phosphate acyltransferase [K03621; EC 2.3.1.274]

[Modules complete in this genome]
Shikimate pathway, phosphoenolpyruvate + erythrose-4P => chorismate (M00022)
Heme biosynthesis, plants and bacteria, glutamate => heme (M00121)

[Related pathways]
Glycolysis / Gluconeogenesis; Citrate cycle (TCA cycle); Pentose phosphate pathway; Mycolic acid biosynthesis; Ubiquinone and other terpenoid-quinone biosynthesis; Purine metabolism; Alanine, aspartate and glutamate metabolism; Glycine, serine and threonine metabolism; Monobactam biosynthesis; Cysteine and methionine metabolism; Valine, leucine and isoleucine degradation; Valine, leucine and isoleucine biosynthesis; Lysine biosynthesis; Phenylalanine, tyrosine and tryptophan biosynthesis; Starch and sucrose metabolism; Glycerophospholipid metabolism; Glyoxylate and dicarboxylate metabolism; Riboflavin metabolism; Pantothenate and CoA biosynthesis; Porphyrin metabolism; Terpenoid backbone biosynthesis
